Pentose phosphate pathway in Pseudomonas aeruginosa
Subsystem of Pseudomonas_aeruginosa_RSW8_SEED_model (liaochen1988/Source_code_for_Pseudomonas_Metabolomics_Paper), a genome-scale metabolic model of Pseudomonas aeruginosa. It holds 14 reactions and 19 genes.
The model file names no subsystems; reactions are grouped by the subsystem or pathway that their identifiers have in BiGG, VMH, KEGG or MetaCyc, so a group may be only a fragment of its pathway.

1. ATP:D-ribose 5-phosphotransferase, EC 2.7.1.15
   ATP + D-Ribose <-> ADP + H+ + ribose-5-phosphate  (cytosol_0)
   Genes: fig|287.6647.peg.3670

2. ATP D ribose 5 phosphate diphosphotransferase, EC 2.7.6.1
   ATP + ribose-5-phosphate <-> AMP + H+ + PRPP  (cytosol_0)
   Genes: fig|287.6647.peg.5566

3. Sedoheptulose 7 phosphate D glyceraldehyde 3 phosphate glycolaldehyde transferase, EC 2.2.1.1
   Glyceraldehyde3-phosphate + Sedoheptulose7-phosphate <-> ribose-5-phosphate + D-Xylulose5-phosphate  (cytosol_0)
   Genes: fig|287.6647.peg.620

4. D-Ribulose-5-phosphate 3-epimerase, EC 5.1.3.1
   D-Ribulose5-phosphate <-> D-Xylulose5-phosphate  (cytosol_0)
   Genes: fig|287.6647.peg.680 or fig|287.6647.peg.6162

5. D Xylulose 5 phosphate D glyceraldehyde 3 phosphate lyase adding phosphate acetyl phosphate forming, EC 4.1.2.22, 4.1.2.9
   Phosphate + D-Xylulose5-phosphate -> H2O + Glyceraldehyde3-phosphate + Acetylphosphate  (cytosol_0)
   Genes: fig|287.6647.peg.2367 or fig|287.6647.peg.1471

6. 2 dehydro 3 deoxy D gluconate 6 phosphate D glyceraldehyde 3 phosphate lyase, EC 4.1.2.-, 4.1.2.14
   2-Keto-3-deoxy-6-phosphogluconate <-> Pyruvate + Glyceraldehyde3-phosphate  (cytosol_0)
   Genes: (fig|287.6647.peg.1925 or fig|287.6647.peg.1969) and (fig|287.6647.peg.1925 or fig|287.6647.peg.1969)

7. sedoheptulose 7 phosphate D glyceraldehyde 3 phosphate glyceronetransferase, EC 2.2.1.2
   Glyceraldehyde3-phosphate + Sedoheptulose7-phosphate <-> D-fructose-6-phosphate + D-Erythrose4-phosphate  (cytosol_0)
   Genes: fig|287.6647.peg.2502

8. ATP R glycerate 2 phosphotransferase, EC 2.7.1.-, 2.7.1.165, 2.7.1.31
   ATP + Glycerate <-> ADP + H+ + 2-Phospho-D-glycerate  (cytosol_0)
   Genes: fig|287.6647.peg.6560

9. Deoxyribokinase, EC 2.7.1.15
   ADP + H+ + deoxyribose-5-phosphate <-> ATP + Thyminose  (cytosol_0)
   Genes: fig|287.6647.peg.3670

10. D-Gluconate:(acceptor) 2-oxidoreductase, EC 1.1.99.3
   FAD + H+ + GLCN <-> 2-Dehydro-D-gluconate + FADH2  (cytosol_0)
   Genes: fig|287.6647.peg.3287 or fig|287.6647.peg.3288 or fig|287.6647.peg.3286

11. ATP:D-Gluconate 6-phosphotransferase, EC 2.7.1.12
   ATP + GLCN <-> ADP + H+ + 6-Phospho-D-gluconate  (cytosol_0)
   Genes: fig|287.6647.peg.3229 or fig|287.6647.peg.3229

12. 6 Phospho D gluconate hydro lyase2 dehydro 3 deoxy 6 phospho D gluconate forming, EC 4.2.1.12
   6-Phospho-D-gluconate -> H2O + 2-Keto-3-deoxy-6-phosphogluconate  (cytosol_0)
   Genes: fig|287.6647.peg.1911

13. beta-D-Glucose-6-phosphate:NADP+ 1-oxoreductase, EC 1.1.1.49
   NADP + beta-D-Glucose 6-phosphate <-> NADPH + H+ + 6-phospho-D-glucono-1-5-lactone  (cytosol_0)
   Genes: fig|287.6647.peg.1923 or fig|287.6647.peg.6480

14. 6-Phospho-D-glucono-1,5-lactone lactonohydrolase, EC 3.1.1.31
   H2O + 6-phospho-D-glucono-1-5-lactone -> H+ + 6-Phospho-D-gluconate  (cytosol_0)
   Genes: fig|287.6647.peg.1924